A KEGG organism pathway
Organism: Sphingomonas sp. FARSPH (Prokaryotes > Bacteria > Alphaproteobacteria > Sphingomonas)
Genes are placed on KEGG's reference pathway by orthology. The organism may not use every step.

[Reaction sequence 1 (genes listed for only part of it)]
1) Geranylgeranyl diphosphate => Prephytoene diphosphate. 2 Geranylgeranyl diphosphate <=> Diphosphate + Prephytoene diphosphate (R02065, EC 2.5.1.32). Catalysed by 15-cis-phytoene synthase: DM480_06150, DM480_13700.
2) Prephytoene diphosphate => 15-cis-Phytoene. Prephytoene diphosphate <=> Diphosphate + 15-cis-Phytoene (R04218, EC 2.5.1.32). Catalysed by 15-cis-phytoene synthase: DM480_06150, DM480_13700.
3) 15-cis-Phytoene => 15,9'-dicis-Phytofluene. Reaction R09653. No gene is listed for this step.
4) 15,9'-dicis-Phytofluene => 9,15,9'-tricis-zeta-Carotene. Reaction R09654. No gene is listed for this step.
5) 9,15,9'-tricis-zeta-Carotene => 9,9'-dicis-zeta-Carotene. Reaction R09655. No gene is listed for this step.
6) 9,9'-dicis-zeta-Carotene => 7,9,9'-tricis-Neurosporene. Reaction R09656. No gene is listed for this step.
7) 7,9,9'-tricis-Neurosporene => 7,9,7',9'-tetracis-Lycopene. Reaction R09658. No gene is listed for this step.
8) 7,9,7',9'-tetracis-Lycopene => Lycopene. Reaction R07512. No gene is listed for this step.
9) From the product of step 2: 15-cis-Phytoene => all-trans-Phytofluene. 15-cis-Phytoene + Acceptor <=> all-trans-Phytofluene + Reduced acceptor (R09692, EC 1.3.99.28, 1.3.99.29, 1.3.99.31). Catalysed by phytoene desaturase: DM480_06135.
10) all-trans-Phytofluene => all-trans-zeta-Carotene. all-trans-Phytofluene + Acceptor <=> all-trans-zeta-Carotene + Reduced acceptor (R04787, EC 1.3.99.28, 1.3.99.29, 1.3.99.31). Catalysed by phytoene desaturase: DM480_06135.
11) all-trans-zeta-Carotene => all-trans-Neurosporene. all-trans-zeta-Carotene + Reduced acceptor + Oxygen <=> all-trans-Neurosporene + 2 H2O + Acceptor (R04798, EC 1.3.99.26, 1.3.99.28, 1.3.99.31). Catalysed by phytoene desaturase: DM480_06135.
12) all-trans-Neurosporene => Lycopene. all-trans-Neurosporene + Reduced acceptor + Oxygen <=> Lycopene + Acceptor + 2 H2O (R04800, EC 1.3.99.26, 1.3.99.31). Catalysed by phytoene desaturase: DM480_06135.

[Reaction sequence 2]
1) Lycopene <=> gamma-Carotene (R05341, EC 5.5.1.19). Catalysed by lycopene beta-cyclase: crtY (DM480_06130).
2) gamma-Carotene <=> beta-Carotene (R03824, EC 5.5.1.19). Catalysed by lycopene beta-cyclase: crtY.
3) beta-Carotene => beta-Cryptoxanthin. beta-Carotene + 2 Reduced ferredoxin + H+ + Oxygen <=> beta-Cryptoxanthin + 2 Oxidized ferredoxin + H2O (R07558, EC 1.14.15.24). Catalysed by beta-carotene 3-hydroxylase: DM480_06200.
4) beta-Cryptoxanthin => Zeaxanthin. beta-Cryptoxanthin + 2 Reduced ferredoxin + H+ + Oxygen <=> Zeaxanthin + 2 Oxidized ferredoxin + H2O (R07559, EC 1.14.15.24). Catalysed by beta-carotene 3-hydroxylase: DM480_06200.

[Reaction sequence 3 (genes listed for only part of it)]
1) Lycopene => delta-Carotene. Reaction R06963. No gene is listed for this step.
2) delta-Carotene <=> alpha-Carotene (R06962, EC 5.5.1.19). Catalysed by lycopene beta-cyclase: crtY.
3) alpha-Carotene => Zeinoxanthin. alpha-Carotene + 2 Reduced ferredoxin + H+ + Oxygen <=> Zeinoxanthin + 2 Oxidized ferredoxin + H2O (R07530, EC 1.14.15.24). Catalysed by beta-carotene 3-hydroxylase: DM480_06200.
4) Zeinoxanthin => Lutein. Reaction R07531. No gene is listed for this step.

[Further reactions]
Canthaxanthin => Phoenicoxanthin. Canthaxanthin + 2 Reduced ferredoxin + H+ + Oxygen <=> Phoenicoxanthin + 2 Oxidized ferredoxin + H2O (R07568, EC 1.14.15.24). Catalysed by beta-carotene 3-hydroxylase: DM480_06200.
Phoenicoxanthin => Astaxanthin. Phoenicoxanthin + 2 Reduced ferredoxin + H+ + Oxygen <=> Astaxanthin + 2 Oxidized ferredoxin + H2O (R07572, EC 1.14.15.24). Catalysed by beta-carotene 3-hydroxylase: DM480_06200.
Prephytoene diphosphate => 15-cis-Phytoene. Prephytoene diphosphate <=> all-trans-Phytoene + Diphosphate (R07270, EC 2.5.1.32). Catalysed by 15-cis-phytoene synthase: DM480_06150, DM480_13700.
all-trans-Neurosporene <=> beta-Zeacarotene (R04801, EC 5.5.1.19). Catalysed by lycopene beta-cyclase: crtY.
beta-Zeacarotene <=> 7,8-Dihydro-beta-carotene (R07856, EC 5.5.1.19). Catalysed by lycopene beta-cyclase: crtY.
alpha-Cryptoxanthin => Lutein. alpha-Cryptoxanthin + 2 Reduced ferredoxin + H+ + Oxygen <=> Lutein + 2 Oxidized ferredoxin + H2O (R07851, EC 1.14.15.24). Catalysed by beta-carotene 3-hydroxylase: DM480_06200.
Echinenone => 3'-Hydroxyechinenone. Echinenone + 2 Reduced ferredoxin + H+ + Oxygen <=> 3'-Hydroxyechinenone + 2 Oxidized ferredoxin + H2O (R07561, EC 1.14.15.24). Catalysed by beta-carotene 3-hydroxylase: DM480_06200.
3'-Hydroxyechinenone => Adonixanthin. 3'-Hydroxyechinenone + 2 Reduced ferredoxin + H+ + Oxygen <=> Adonixanthin + 2 Oxidized ferredoxin + H2O (R07569, EC 1.14.15.24). Catalysed by beta-carotene 3-hydroxylase: DM480_06200.
Echinenone => 3-Hydroxyechinenone. Echinenone + 2 Reduced ferredoxin + H+ + Oxygen <=> 3-Hydroxyechinenone + 2 Oxidized ferredoxin + H2O (R07562, EC 1.14.15.24). Catalysed by beta-carotene 3-hydroxylase: DM480_06200.
3-Hydroxyechinenone => Adonixanthin. 3-Hydroxyechinenone + 2 Reduced ferredoxin + H+ + Oxygen <=> Adonixanthin + 2 Oxidized ferredoxin + H2O (R07570, EC 1.14.15.24). Catalysed by beta-carotene 3-hydroxylase: DM480_06200.

Name of this pathway: Carotenoid biosynthesis - Sphingomonas sp. FARSPH
KEGG pathway sphf00906
Class: Metabolism > Metabolism of terpenoids and polyketides

[Modules complete in this genome]
Lycopene biosynthesis, geranylgeranyl-PP => lycopene (M00097)
Zeaxanthin biosynthesis, lycopene => beta-carotene => zeaxanthin (M01045)
